Organism: Homo sapiens
Category: Metabolic

Summary:
A triglyceride (TG, triacylglycerol, TAG, or triacylglyceride) is an ester derived from glycerol and three fatty acids. Triglycerides are the main constituents of body fat in humans and other animals, as well as vegetable fat. They are also present in the blood to enable the bidirectional transference of adipose fat and blood glucose from the liver, and are a major component of human skin oils. (Wikipedia) De novo biosynthesis of triglycerides is also known as the phosphatidic acid pathway, and it is mainly associated with the liver and adipose tissue. All membrane-localized enzymes are coloured dark green in the image. First, dihydroxyacetone phosphate (or glycerone phosphate) from glycolysis is used by the cytosolic enzyme glycerol-3-phosphate dehydrogenase [NAD(+)] to synthesize sn-glycerol 3-phosphate. Second, the mitochondrial outer membrane enzyme glycerol-3-phosphate acyltransferase esterifies an acyl-group to the sn-1 position of sn-glycerol 3-phosphate to form 1-acyl-sn-glycerol 3-phosphate (lysophosphatidic acid or LPA). The next three steps are localized to the endoplasmic reticulum membrane. The enzyme 1-acyl-sn-glycerol-3-phosphate acyltransferase converts LPA into phosphatidic acid (1,2-diacyl-sn-glycerol 3-phosphate) by esterifying an acyl-group to the sn-2 position of the glycerol backbone. Next, magnesium-dependent phosphatidate phosphatase catalyzes the conversion of phosphatidic acid into diacylglycerol. Last, the enzyme diacylglycerol O-acyltransferase synthesizes triacylglycerol from diacylglycerol and a fatty acyl-CoA.

Steps:
1. NADH + Dihydroxyacetone phosphate + Hydrogen Ion => NAD + Glycerol 3-phosphate; catalysed by Glycerol-3-phosphate dehydrogenase [NAD(+)], cytoplasmic (GPD1)
2. Palmityl-CoA + Glycerol 3-phosphate => Coenzyme A + LPA(16:0/0:0); catalysed by Glycerol-3-phosphate acyltransferase 1, mitochondrial (GPAM)
3. LPA(16:0/0:0) + Stearidonoyl-CoA => Coenzyme A + PA(16:0/18:4(6Z,9Z,12Z,15Z)); catalysed by 1-acyl-sn-glycerol-3-phosphate acyltransferase alpha (AGPAT1)
4. PA(16:0/18:4(6Z,9Z,12Z,15Z)) + Water => DG(16:0/18:4(6Z,9Z,12Z,15Z)/0:0) + Phosphate; catalysed by Phosphatidate phosphatase LPIN1 (LPIN1)
5. DG(16:0/18:4(6Z,9Z,12Z,15Z)/0:0) + Arachidonyl-CoA => Coenzyme A + TG(16:0/18:4(6Z,9Z,12Z,15Z)/20:4(5Z,8Z,11Z,14Z)); catalysed by Diacylglycerol O-acyltransferase 1 (DGAT1)

Linked pathways:
Glycolysis via Dihydroxyacetone phosphate

Proteins:
Glycerol-3-phosphate acyltransferase 1, mitochondrial (GPAM, Q9HCL2); Glycerol-3-phosphate dehydrogenase [NAD(+)], cytoplasmic (GPD1, P21695); 1-acyl-sn-glycerol-3-phosphate acyltransferase alpha (AGPAT1, Q99943); Diacylglycerol O-acyltransferase 1 (DGAT1, O75907); Phosphatidate phosphatase LPIN1 (LPIN1, Q14693)

Metabolites:
Arachidonyl-CoA; Coenzyme A; DG(16:0/18:4(6Z,9Z,12Z,15Z)/0:0); Dihydroxyacetone phosphate; Glycerol 3-phosphate; Hydrogen Ion; LPA(16:0/0:0); NAD; NADH; PA(16:0/18:4(6Z,9Z,12Z,15Z)); Palmityl-CoA; Phosphate; Stearidonoyl-CoA; TG(16:0/18:4(6Z,9Z,12Z,15Z)/20:4(5Z,8Z,11Z,14Z)); Water

References:
PMID 18238778, PMID 21873652, PMID 16214399, PMID 8944226, PMID 24549054, PMID 7772607, PMID 14702039, PMID 17974005

Pathway: De Novo Triacylglycerol Biosynthesis TG(16:0/18:4(6Z,9Z,12Z,15Z)/20:4(5Z,8Z,11Z,14Z)) (SMP0018135, PW019010)